Arginine and Ornithine Degradation in Acinetobacter baylyi ADP1
Subsystem of Acinetobacter_sp._ADP1_SEED_model (yw595/SEED), a genome-scale metabolic model of Acinetobacter baylyi ADP1. It holds 6 reactions and 6 genes.

reaction | equation | compartment | EC | gene rule | PMID
rxn00503: L-1-Pyrroline-5-carboxylate:NAD+ oxidoreductase | 2 H2O + NAD + 1-Pyrroline-5-carboxylate ⇌ NADH + L-Glutamate + H+ | cytosol | 1.5.1.12 | peg.1460 | -
rxn02944: N2-succinyl-L-ornithine:2-oxoglutarate 5-aminotransferase | 2-Oxoglutarate + N2-Succinyl-L-ornithine ⇌ L-Glutamate + N-Succinyl-L-glutamate 5-semialdehyde | cytosol | 2.6.1.81 | peg.408 | -
rxn00291: N-succinyl-L-glutamate amidohydrolase | H2O + N-Succinyl-L-glutamate ⇌ L-Glutamate + Succinate | cytosol | 3.5.1.96 | peg.412 | -
rxn03422: N-succinyl-L-glutamate 5-semialdehyde:NAD+ oxidoreductase | H2O + NAD + N-Succinyl-L-glutamate 5-semialdehyde ⇌ NADH + 2 H+ + N-Succinyl-L-glutamate | cytosol | 1.2.1.71 | peg.410 | -
rxn00601: succinyl-CoA:L-arginine N2-succinyltransferase | L-Arginine + Succinyl-CoA → CoA + H+ + N2-Succinyl-L-arginine | cytosol | 2.3.1.109 | peg.409 | -
rxn02927: N2-succinyl-L-arginine iminohydrolase (decarboxylating) | 2 H2O + 2 H+ + N2-Succinyl-L-arginine → CO2 + 2 NH3 + N2-Succinyl-L-ornithine | cytosol | 3.5.3.23 | peg.411 | -

Genes: peg.410, peg.1460, peg.408, peg.409, peg.412, peg.411